incomplete reductive TCA cycle in an organism or community that the file does not name
Subsystem of IAI1 (PaulineGHG/aucomana), a genome-scale metabolic model of an organism or community that the file does not name. It holds 5 reactions and 15 genes.

reaction | equation | compartment | EC | gene rule | PMID
FUMHYDR-RXN: anaerobic class I fumarate hydratase (fumarase B) | (S)-malate <-> H2O + fumarate | cytosol | - | (ECIAI1_1662) or (ECIAI1_4352) or (ECIAI1_1663) | -
R601-RXN: fumarate reductase (anaerobic) | a menaquinol + fumarate <-> a menaquinone + succinate | cytosol | - | (ECIAI1_4389) or (ECIAI1_4390) or (ECIAI1_4391) or (ECIAI1_4388) | -
SUCCCOASYN-RXN: succinyl-CoA synthetase | succinate + CoA + ATP <-> succinyl-CoA + ADP + phosphate | cytosol | - | (ECIAI1_0702) or (ECIAI1_0701) | -
MALATE-DEH-RXN: malate dehydrogenase, (decarboxylating, NAD-requiring) (malic enzyme) | (S)-malate + NAD+ <-> oxaloacetate + NADH + H+ | cytosol | - | (ECIAI1_3378) or (ECIAI1_1483) or (ECIAI1_0839) or (ECIAI1_2294) or (ECIAI1_3742) | -
PYRUFLAVREDUCT-RXN: pyruvate oxidoreductase | 2 an oxidized ferredoxin [iron-sulfur] cluster + pyruvate + CoA <-> acetyl-CoA + CO2 + 2 a reduced ferredoxin [iron-sulfur] cluster + H+ | cytosol | - | ECIAI1_1034 | -